Glycerophospholipid metabolism in Alistipes finegoldii DSM 17242
Subsystem of KBase model GCF_000265365.1, a genome-scale metabolic model of Alistipes finegoldii DSM 17242. It holds 42 reactions and 17 genes.
The model file names no subsystems; reactions are grouped by the subsystem or pathway that their identifiers have in BiGG, VMH, KEGG or MetaCyc, so a group may be only a fragment of its pathway.

1. Glycerophosphodiester phosphodiesterase (Glycerophosphoglycerol), EC 3.1.4.46
   H2O + Glycerophosphoglycerol → H+ + Glycerol-3-phosphate + Glycerol  (cytosol)
   Genes: ALFI_RS15045 and ALFI_RS11250 and ALFI_RS15070 and ALFI_RS15105 and ALFI_RS03110 and ALFI_RS05890 and ALFI_RS12465 and ALFI_RS03125 and ALFI_RS09755

2. sn-Glycerol-3-phosphate:NADP+ 2-oxidoreductase, EC 1.1.1.94
   NADP + Glycerol-3-phosphate ⇌ NADPH + H+ + Glycerone-phosphate  (cytosol)
   Genes: ALFI_RS09660 and ALFI_RS11845

3. sn-Glycerol-3-phosphate:NAD+ 2-oxidoreductase, EC 1.1.1.8, 1.1.1.94
   NAD + Glycerol-3-phosphate ⇌ NADH + H+ + Glycerone-phosphate  (cytosol)
   Genes: ALFI_RS09660 and ALFI_RS11845

4. glycerol-3-phosphate acyltransferase (C18:0), EC 2.3.1.15
   H+ + Glycerol-3-phosphate + Octadecanoyl-ACP → ACP + 1-octadecanoyl-sn-glycerol 3-phosphate  (cytosol)
   Genes: ALFI_RS12850 and ALFI_RS02970

5. 1-octadecanoyl-sn-glycerol 3-phosphate O-acyltransferase (n-C18:0), EC 2.3.1.51
   2 H+ + Octadecanoyl-ACP + 1-octadecanoyl-sn-glycerol 3-phosphate → ACP + 1,2-dioctadecanoyl-sn-glycerol 3-phosphate  (cytosol)
   Genes: ALFI_RS14035

6. CDP-diacylglycerol synthetase (n-C18:0), EC 2.7.7.41
   CTP + 1,2-dioctadecanoyl-sn-glycerol 3-phosphate ⇌ PPi + H+ + CDP-1,2-dioctadecanoylglycerol  (cytosol)
   Genes: ALFI_RS12060

7. Phosphatidylserine syntase (n-C18:0), EC 2.7.8.8
   L-Serine + CDP-1,2-dioctadecanoylglycerol → CMP + 2 H+ + phosphatidylserine dioctadecanoyl  (cytosol)
   Genes: ALFI_RS11535

8. Phosphatidylserine decarboxylase (n-C18:0), EC 4.1.1.65
   2 H+ + phosphatidylserine dioctadecanoyl ⇌ CO2 + phosphatidylethanolamine dioctadecanoyl  (cytosol)
   Genes: ALFI_RS12065

9. cardiolipin hydrolase (periplasm, n-C18:0)
   1,2-dioctadecanoyl-sn-glycerol 3-phosphate + Phosphatidylglycerol dioctadecanoyl → H2O + cardiolipin tetraoctadecanoyl  (cytosol)

10. cardiolipin synthase (periplasmic, n-C18:0)
   Glycerol + cardiolipin tetraoctadecanoyl → 2 Phosphatidylglycerol dioctadecanoyl  (cytosol)

11. glycerol-3-phosphate acyltransferase (C12:0), EC 2.3.1.15
   Glycerol-3-phosphate + Dodecanoyl-ACP → ACP + 1-dodecanoyl-sn-glycerol 3-phosphate  (cytosol)
   Genes: ALFI_RS12850 and ALFI_RS02970

12. 1-tetradecanoyl-sn-glycerol 3-phosphate O-acyltransferase (n-C12:0), EC 2.3.1.51
   H+ + Dodecanoyl-ACP + 1-dodecanoyl-sn-glycerol 3-phosphate → ACP + 1,2-didodecanoyl-sn-glycerol 3-phosphate  (cytosol)
   Genes: ALFI_RS14035

13. CDP-diacylglycerol synthetase (n-C12:0), EC 2.7.7.41
   CTP + 1,2-didodecanoyl-sn-glycerol 3-phosphate ⇌ PPi + H+ + CDP-1,2-didodecanoylglycerol  (cytosol)
   Genes: ALFI_RS12060

14. Phosphatidylserine syntase (n-C12:0), EC 2.7.8.8
   L-Serine + CDP-1,2-didodecanoylglycerol → CMP + 2 H+ + phosphatidylserine didodecanoyl  (cytosol)
   Genes: ALFI_RS11535

15. Phosphatidylserine decarboxylase (n-C12:0), EC 4.1.1.65
   2 H+ + phosphatidylserine didodecanoyl ⇌ CO2 + phosphatidylethanolamine didodecanoyl  (cytosol)
   Genes: ALFI_RS12065

16. glycerol-3-phosphate acyltransferase (C14:0), EC 2.3.1.15
   Glycerol-3-phosphate + Myristoyl-ACP → ACP + 1-tetradecanoyl-sn-glycerol 3-phosphate  (cytosol)
   Genes: ALFI_RS12850 and ALFI_RS02970

17. 1-tetradecanoyl-sn-glycerol 3-phosphate O-acyltransferase (n-C14:0), EC 2.3.1.51
   H+ + Myristoyl-ACP + 1-tetradecanoyl-sn-glycerol 3-phosphate → ACP + 1,2-ditetradecanoyl-sn-glycerol 3-phosphate  (cytosol)
   Genes: ALFI_RS14035

18. CDP-diacylglycerol synthetase (n-C14:0), EC 2.7.7.41
   CTP + 1,2-ditetradecanoyl-sn-glycerol 3-phosphate ⇌ PPi + H+ + CDP-1,2-ditetradecanoylglycerol  (cytosol)
   Genes: ALFI_RS12060

19. Phosphatidylserine syntase (n-C14:0), EC 2.7.8.8
   L-Serine + CDP-1,2-ditetradecanoylglycerol → CMP + 2 H+ + phosphatidylserine ditetradecanoyl  (cytosol)
   Genes: ALFI_RS11535

20. Phosphatidylserine decarboxylase (n-C14:0), EC 4.1.1.65
   2 H+ + phosphatidylserine ditetradecanoyl ⇌ CO2 + phosphatidylethanolamine ditetradecanoyl  (cytosol)
   Genes: ALFI_RS12065

21. glycerol-3-phosphate acyltransferase (C18:1), EC 2.3.1.15
   2 H+ + Glycerol-3-phosphate + Octadecenoyl-ACP → ACP + 1-octadec-11-enoyl-sn-glycerol 3-phosphate  (cytosol)
   Genes: ALFI_RS12850 and ALFI_RS02970

22. 1-octadec-7-enoyl-sn-glycerol 3-phosphate O-acyltransferase (n-C18:1), EC 2.3.1.51
   H+ + Octadecenoyl-ACP + 1-octadec-11-enoyl-sn-glycerol 3-phosphate → ACP + 1,2-dioctadec-11-enoyl-sn-glycerol 3-phosphate  (cytosol)
   Genes: ALFI_RS14035

23. CDP-diacylglycerol synthetase (n-C18:1), EC 2.7.7.41
   CTP + 1,2-dioctadec-11-enoyl-sn-glycerol 3-phosphate ⇌ PPi + H+ + CDP-1,2-dioctadec-11-enoylglycerol  (cytosol)
   Genes: ALFI_RS12060

24. Phosphatidylserine syntase (n-C18:1), EC 2.7.8.8
   L-Serine + CDP-1,2-dioctadec-11-enoylglycerol → CMP + 2 H+ + phosphatidylserine dioctadec-11-enoyl  (cytosol)
   Genes: ALFI_RS11535

25. Phosphatidylserine decarboxylase (n-C18:1), EC 4.1.1.65
   2 H+ + phosphatidylserine dioctadec-11-enoyl ⇌ CO2 + phosphatidylethanolamine dioctadec-11-enoyl  (cytosol)
   Genes: ALFI_RS12065

26. glycerol-3-phosphate acyltransferase (C14:1), EC 2.3.1.15
   2 H+ + Glycerol-3-phosphate + Tetradecenoyl-ACP → ACP + 1-tetradec-7-enoyl-sn-glycerol 3-phosphate  (cytosol)
   Genes: ALFI_RS12850 and ALFI_RS02970

27. 1-tetradec-7-enoyl-sn-glycerol 3-phosphate O-acyltransferase (n-C14:1), EC 2.3.1.51
   H+ + Tetradecenoyl-ACP + 1-tetradec-7-enoyl-sn-glycerol 3-phosphate → ACP + 1,2-ditetradec-7-enoyl-sn-glycerol 3-phosphate  (cytosol)
   Genes: ALFI_RS14035

28. CDP-diacylglycerol synthetase (n-C14:1), EC 2.7.7.41
   CTP + 1,2-ditetradec-7-enoyl-sn-glycerol 3-phosphate ⇌ PPi + H+ + CDP-1,2-ditetradec-7-enoylglycerol  (cytosol)
   Genes: ALFI_RS12060

29. Phosphatidylserine syntase (n-C14:1), EC 2.7.8.8
   L-Serine + CDP-1,2-ditetradec-7-enoylglycerol → CMP + 2 H+ + phosphatidylserine ditetradec-7-enoyl  (cytosol)
   Genes: ALFI_RS11535

30. Phosphatidylserine decarboxylase (n-C14:1), EC 4.1.1.65
   2 H+ + phosphatidylserine ditetradec-7-enoyl ⇌ CO2 + phosphatidylethanolamine ditetradec-7-enoyl  (cytosol)
   Genes: ALFI_RS12065

31. glycerol-3-phosphate acyltransferase (C16:1), EC 2.3.1.15
   2 H+ + Glycerol-3-phosphate + Hexadecenoyl-ACP → ACP + 1-hexadec-9-enoyl-sn-glycerol 3-phosphate  (cytosol)
   Genes: ALFI_RS12850 and ALFI_RS02970

32. 1-hexadec-7-enoyl-sn-glycerol 3-phosphate O-acyltransferase (n-C16:1), EC 2.3.1.51
   H+ + Hexadecenoyl-ACP + 1-hexadec-9-enoyl-sn-glycerol 3-phosphate → ACP + 1,2-dihexadec-9-enoyl-sn-glycerol 3-phosphate  (cytosol)
   Genes: ALFI_RS14035

33. CDP-diacylglycerol synthetase (n-C16:1), EC 2.7.7.41
   CTP + 1,2-dihexadec-9-enoyl-sn-glycerol 3-phosphate ⇌ PPi + H+ + CDP-1,2-dihexadec-9-enoylglycerol  (cytosol)
   Genes: ALFI_RS12060

34. Phosphatidylserine syntase (n-C16:1), EC 2.7.8.8
   L-Serine + CDP-1,2-dihexadec-9-enoylglycerol → CMP + 2 H+ + phosphatidylserine dihexadec-9-enoyl  (cytosol)
   Genes: ALFI_RS11535

35. Phosphatidylserine decarboxylase (n-C16:1), EC 4.1.1.65
   2 H+ + phosphatidylserine dihexadec-9-enoyl ⇌ CO2 + phosphatidylethanolamine dihexadec-9enoyl  (cytosol)
   Genes: ALFI_RS12065

36. glycerol-3-phosphate acyltransferase (C16:0), EC 2.3.1.15
   2 H+ + Glycerol-3-phosphate + Palmitoyl-ACP → ACP + 1-hexadecanoyl-sn-glycerol 3-phosphate  (cytosol)
   Genes: ALFI_RS12850 and ALFI_RS02970

37. 1-hexadecanoyl-sn-glycerol 3-phosphate O-acyltransferase (n-C16:0), EC 2.3.1.51
   H+ + Palmitoyl-ACP + 1-hexadecanoyl-sn-glycerol 3-phosphate → ACP + 1,2-dihexadecanoyl-sn-glycerol 3-phosphate  (cytosol)
   Genes: ALFI_RS14035

38. CDP-diacylglycerol synthetase (n-C16:0), EC 2.7.7.41
   CTP + 1,2-dihexadecanoyl-sn-glycerol 3-phosphate ⇌ PPi + H+ + CDP-1,2-dihexadecanoylglycerol  (cytosol)
   Genes: ALFI_RS12060

39. Phosphatidylserine syntase (n-C16:0), EC 2.7.8.8
   L-Serine + CDP-1,2-dihexadecanoylglycerol → CMP + 2 H+ + phosphatidylserine dihexadecanoyl  (cytosol)
   Genes: ALFI_RS11535

40. Phosphatidylserine decarboxylase (n-C16:0), EC 4.1.1.65
   2 H+ + phosphatidylserine dihexadecanoyl ⇌ CO2 + phosphatidylethanolamine dihexadecanoyl  (cytosol)
   Genes: ALFI_RS12065

41. sn-Glycero-3-phosphocholine glycerophosphohydrolase, EC 3.1.4.2, 3.1.4.46
   H2O + Glycerophosphocholine → H+ + Glycerol-3-phosphate + Choline  (cytosol)
   Genes: ALFI_RS15045 and ALFI_RS11250 and ALFI_RS15070 and ALFI_RS15105 and ALFI_RS03110 and ALFI_RS05890 and ALFI_RS12465 and ALFI_RS03125 and ALFI_RS09755

42. sn-Glycero-3-phosphoethanolamine glycerophosphohydrolase, EC 3.1.4.2, 3.1.4.46
   H2O + Glycerophosphoethanolamine → H+ + Glycerol-3-phosphate + Aminoethanol  (cytosol)
   Genes: ALFI_RS15045 and ALFI_RS11250 and ALFI_RS15070 and ALFI_RS15105 and ALFI_RS03110 and ALFI_RS05890 and ALFI_RS12465 and ALFI_RS03125 and ALFI_RS09755